PlantCoreMetabolism v2.0.0 (cropsinsilico/tissue-specific-FBA-models): phosphatidylcholinebiosynthesisII
Organism: an organism or community that the file does not name
3 reactions.

- S-ADENOSYLMETHIONINE + 0.88 CPD-406 + 0.12 CPD-406 → ADENOSYL-HOMO-CYS + 0.88 CPD-5441 + 0.12 CPD-5441 in the cytoplasm. RXN-5642:NIL (EC 2.1.1.103), no gene assigned.
- 0.88 CPD-5441 + 0.12 CPD-5441 + S-ADENOSYLMETHIONINE → 0.06 H+ + 0.94 PHOSPHORYL-CHOLINE + ADENOSYL-HOMO-CYS + 0.06 PHOSPHORYL-CHOLINE in the cytoplasm. RXN-5643:NIL (EC 2.1.1.103), no gene assigned.
- 1,2-Diacyl-sn-glycerol [endoplasmic reticulum] + CDP-CHOLINE [mitochondrion] → H+ [mitochondrion] + PHOSPHATIDYL-CHOLINE [endoplasmic reticulum] + CMP [mitochondrion]. RXN-5781:Diacylglycerol cholinephosphotransferase (EC 2.7.8.2), no gene assigned.